Sphingolipid metabolism in Escherichia coli KTE105
Subsystem of AGORA2 Escherichia coli KTE105, a genome-scale metabolic model of Escherichia coli KTE105, version 2.01. It holds 13 reactions and 8 genes.

1. N-Acetyl-D-galactosaminyl-(N-acetylneuraminyl)-D-galactosyl-D-glucosylceramide Hydrolase (AGAGGCERH)
   N-Acetyl-D-galactosaminyl-1,4-beta-N-acetylneuraminyl-2,3-alpha-D- galactosyl-1,4-beta-D-glucosylceramide + H2O <=> N-acetylneuraminate + GA2  (cytosol)
   Genes: WP_000871518.1

2. (N-Acetylneuraminyl)-D-galactosyl-D-glucosylceramide hydrolase (DGALGCH)
   beta-D-Galactosyl-1,4-beta-D-glucosylceramide + N-acetylneuraminate <=> alpha-N-acetylneuraminosyl-(2->3)-beta-D-galactosyl-(1->4)-beta-D-glucosylceramide(1-) + H2O  (cytosol)
   Genes: WP_000871518.1

3. beta-D-Galactosyl-1,4-beta-D-glucosylceramide galactohydrolase (BGBGCGH)
   beta-D-Galactosyl-1,4-beta-D-glucosylceramide + H2O <=> D-Galactose + D-glucosyl-N-acylsphingosine  (cytosol)
   Genes: WP_000177868.1 or WI7_RS21150

4. beta-D-Galactosyl-1,4-beta-D-glucosylceramide galactohydrolase (BGSLGCGH)
   beta-D-Galactosyl-1,4-beta-D-glucosylceramide + H2O <=> beta D-Galactose + D-glucosyl-N-acylsphingosine  (cytosol)
   Genes: WP_000177868.1 or WI7_RS21150

5. Phosphatidate Phosphatase (HMR_0767), EC 3.1.3.4
   ceramide 1-phosphate(2-) + H2O => N-acylsphingosine + phosphate  (cytosol)
   Genes: WP_001309561.1

6. Sphingomyelin Synthase (Homo Sapiens) (SMS)
   N-acylsphingosine + Phosphatidylcholine => diglyceride + sphingomyelin betaine  (cytosol)
   Genes: WP_000461642.1

7. Sphingomyelin Phosphodiesterase (HMR_0795), EC 3.1.4.12
   H2O + sphingomyelin betaine => choline phosphate(1-) + N-acylsphingosine + H+  (cytosol)
   Genes: WI7_RS01495

8. S-Adenosyl-L-Methionine:Phosphodimethylethanolamine N-Methyltransferase (r0789), EC 2.1.1.103
   Phosphodimethylethanolamine + S-Adenosyl-L-methionine <=> S-Adenosyl-L-homocysteine + choline phosphate(1-)  (cytosol)
   Genes: WP_000139072.1

9. S-Adenosyl-L-Methionine:Methylethanolamine Phosphate N-Methyltransferase (r0788), EC 2.1.1.103
   N-methylethanolaminium phosphate(1-) + S-Adenosyl-L-methionine <=> Phosphodimethylethanolamine + S-Adenosyl-L-homocysteine + 2 H+  (cytosol)
   Genes: WP_000139072.1

10. Phosphatidate Phosphatase (HMR_0775), EC 3.1.3.4
   H2O + sphingosine 1-phosphate(1-) => phosphate + sphingosine(1+)  (cytosol)
   Genes: WP_001309561.1

11. Sialidase, Cytosol (Neu2) (NEU21)
   N-acetylneuraminosyl-D-galactosyl-N-acetyl-D-galactosaminyl-(N-acetylneuraminosyl)-D-galactosyl-D-glucosylceramide dianion + H2O => N-acetylneuraminate + ganglioside GM1  (cytosol)
   Genes: WP_000871518.1

12. Serine C-Palmitoyltransferase (SERPT), EC 2.3.1.50
   H+ + Palmitoyl-CoA (n-C16:0CoA) + L-serine => (2S)-1-hydroxy-3-oxooctadecan-2-aminium + CO2 + CoA  (cytosol)
   Genes: WP_000184828.1

13. 3-Sn-Phosphatidate Phosphohydrolase Sphingolipid Metabolism (r0787), EC 3.1.3.4
   H2O + (2S,3R)-2-azaniumyl-3-hydroxyoctadecyl phosphate => phosphate + sphinganine(1+)  (cytosol)
   Genes: WP_001309561.1